A KEGG organism pathway
Organism: Nitrosopumilus sp. K4 (Prokaryotes > Archaea > Nitrososphaerota > Nitrosopumilus)
Derived from the reference map by orthology, which does not show that the pathway is active here.

Reaction sequence 1:
1. Sulfate => Adenylyl sulfate. ATP + Sulfate <=> Diphosphate + Adenylyl sulfate (R00529, EC 2.7.7.4). Catalysed by sulfate adenylyltransferase: sat (NsoK4_08950).
2. Adenylyl sulfate => 3'-Phosphoadenylyl sulfate. ATP + Adenylyl sulfate <=> ADP + 3'-Phosphoadenylyl sulfate (R00509, EC 2.7.1.25). Catalysed by adenylylsulfate kinase: cysC (NsoK4_09080).
3. 3'-Phosphoadenylyl sulfate => Sulfite. Thioredoxin + 3'-Phosphoadenylyl sulfate <=> Thioredoxin disulfide + Sulfite + Adenosine 3',5'-bisphosphate (R02021, EC 1.8.4.8). Catalysed by phosphoadenosine phosphosulfate reductase: NsoK4_08955.
4. Sulfite => Hydrogen sulfide. Hydrogen sulfide + 6 Oxidized ferredoxin + 3 H2O <=> Sulfite + 6 Reduced ferredoxin + 6 H+ (R00859, EC 1.8.7.1). Catalysed by sulfite reductase (ferredoxin): NsoK4_05020.

Further reactions:
  Hydrogen sulfide => L-Cysteine. O-Acetyl-L-serine + Hydrogen sulfide <=> L-Cysteine + Acetate (R00897, EC 2.5.1.47). Catalysed by cysteine synthase: NsoK4_00710.

Name of this pathway: Sulfur cycle - Nitrosopumilus sp. K4
KEGG pathway nip01320
Class: Pathway map

Modules complete in this genome:
  Assimilatory sulfate reduction, sulfate => H2S (M00176)
